One subsystem of bin_018 (David-Lee86/min-com-choc), a genome-scale metabolic model of an organism or community that the file does not name: 21 reactions and 41 genes.

- a tRNAIle + L-isoleucine + ATP => an L-isoleucyl-[tRNAIle] + diphosphate + AMP in the cytosol. ISOLEUCINE--TRNA-LIGASE-RXN, encoded by bin_018_contig152_46244_49210_-.
- a tRNAVal + L-valine + ATP => an L-valyl-[tRNAVal] + diphosphate + AMP in the cytosol. L-valine:tRNAVal ligase (AMP-forming), encoded by (bin_018_contig176_7518_9140_-) or (bin_018_contig176_6784_7233_-).
- a tRNATyr + L-tyrosine + ATP => an L-tyrosyl-[tRNATyr] + diphosphate + AMP in the cytosol. L-tyrosine:tRNATyr ligase (AMP-forming), encoded by bin_018_contig10_4813_5655_-.
- a tRNAGly + glycine + ATP => a glycyl-[tRNAGly] + diphosphate + AMP in the cytosol. GLYCINE--TRNA-LIGASE-RXN, encoded by (bin_018_contig193_12603_12968_-) or (bin_018_contig193_13762_14223_-) or (bin_018_contig193_13497_13769_-) or (bin_018_contig193_11713_11874_-) or (bin_018_contig193_12321_12551_-) or (bin_018_contig193_11898_12215_-) or (bin_018_contig193_14228_14635_-).
- a tRNAglu + L-glutamate + ATP => an L-glutamyl-[tRNAGlu] + diphosphate + AMP in the cytosol. Glutamate--tRNA ligase, encoded by (bin_018_contig93_9845_11287_-) or (bin_018_contig152_22828_24231_+).
- a tRNACys + L-cysteine + ATP => an L-cysteinyl-[tRNACys] + diphosphate + AMP in the cytosol. CYSTEINE--TRNA-LIGASE-RXN, encoded by (bin_018_contig93_6363_6938_+) or (bin_018_contig93_5843_6250_+).
- a tRNAser + L-serine + ATP => an L-seryl-[tRNAser] + diphosphate + AMP in the cytosol. L-serine:tRNASer ligase (AMP-forming), encoded by (bin_018_contig169_6422_7585_-) or (bin_018_contig169_7407_7685_-).
- tRNAasp + L-aspartate + ATP => an L-aspartyl-[tRNAasp] + diphosphate + AMP in the cytosol. ASPARTATE--TRNA-LIGASE-RXN, encoded by (bin_018_contig193_18713_18970_+) or (bin_018_contig169_21928_22368_-).
- a tRNAArg + L-arginine + ATP => an L-arginyl-[tRNAArg] + diphosphate + AMP in the cytosol. ARGININE--TRNA-LIGASE-RXN, encoded by (bin_018_contig169_11873_12037_-) or (bin_018_contig169_12758_13258_-) or (bin_018_contig169_12054_12578_-) or (bin_018_contig169_11551_11883_-).
- a tRNAPhe + L-phenylalanine + ATP => an L-phenylalanyl-[tRNAPhe] + diphosphate + AMP in the cytosol. L-phenylalanine:tRNAPhe ligase (AMP-forming), encoded by (bin_018_contig26_27089_27376_-) or (bin_018_contig26_28443_28961_-) or (bin_018_contig26_29008_29523_-) or (bin_018_contig26_25970_27085_-) or (bin_018_contig26_27902_28441_-) or (bin_018_contig26_27609_27788_-).
- L-tryptophan + a tRNATrp + ATP => AMP + diphosphate + an L-tryptophanyl-[tRNATrp] in the cytosol. L-tryptophan-tRNATrp ligase (AMP-forming), encoded by bin_018_contig26_23732_24349_+.
- a tRNAThr + L-threonine + ATP => an L-threonyl-[tRNAThr] + diphosphate + AMP in the cytosol. L-threonine:tRNAThr ligase (AMP-forming), encoded by bin_018_contig76_10764_12662_+.
- a tRNAHis + L-histidine + ATP => an L-histidyl-[tRNAHis] + diphosphate + AMP in the cytosol. HISTIDINE--TRNA-LIGASE-RXN, encoded by (bin_018_contig164_15044_16072_-) or (bin_018_contig164_14883_15047_-).
- a tRNALeu + L-leucine + ATP => an L-leucyl-[tRNALeu] + diphosphate + AMP in the cytosol. L-leucine:tRNALeu ligase (AMP-forming), encoded by (bin_018_contig20_7186_7662_-) or (bin_018_contig20_5064_7163_-).
- a tRNAPro + L-proline + ATP => an L-prolyl-[tRNAPro] + diphosphate + AMP in the cytosol. L-proline:tRNAPro ligase (AMP-forming), encoded by bin_018_contig66_3708_5024_-.
- a tRNAAla + L-alanine + ATP => an L-alanyl-[tRNAAla] + diphosphate + AMP in the cytosol. ALANINE--TRNA-LIGASE-RXN, encoded by (bin_018_contig120_17015_18034_+) or (bin_018_contig120_18240_18905_+) or (bin_018_contig120_16389_16832_+).
- elongator tRNAMet + L-methionine + ATP => an L-methionyl-[elongator tRNAMet] + diphosphate + AMP in the cytosol. L-methionine:tRNAMet ligase (AMP-forming), encoded by (bin_018_contig118_1113_1418_+) or (bin_018_contig118_354_701_+).
- initiator tRNAMet + L-methionine + ATP => an L-methionyl-[initiator tRNAMet] + diphosphate + AMP in the cytosol. RXN-16165, encoded by (bin_018_contig118_1113_1418_+) or (bin_018_contig118_354_701_+).
- a tRNAGln + L-glutamine + ATP => an L-glutaminyl-[tRNAGln] + diphosphate + AMP in the cytosol. GlnRS, no gene assigned.
- tRNAAsn + L-asparagine + ATP => an L-asparaginyl-[tRNAAsn] + diphosphate + AMP in the cytosol. ASPARAGINE--TRNA-LIGASE-RXN, no gene assigned.
- L-lysine + a tRNALys + ATP => an L-lysyl-[tRNALys] + diphosphate + AMP in the cytosol. L-lysine-transfer RNA ligase, no gene assigned.

Genes: bin_018_contig152_46244_49210_-, bin_018_contig176_7518_9140_-, bin_018_contig176_6784_7233_-, bin_018_contig10_4813_5655_-, bin_018_contig193_12603_12968_-, bin_018_contig193_13762_14223_-, bin_018_contig193_13497_13769_-, bin_018_contig193_11713_11874_-, bin_018_contig193_12321_12551_-, bin_018_contig193_11898_12215_-, bin_018_contig193_14228_14635_-, bin_018_contig93_9845_11287_-, bin_018_contig152_22828_24231_+, bin_018_contig93_6363_6938_+, bin_018_contig93_5843_6250_+, bin_018_contig169_6422_7585_-, bin_018_contig169_7407_7685_-, bin_018_contig193_18713_18970_+, bin_018_contig169_21928_22368_-, bin_018_contig169_11873_12037_-, bin_018_contig169_12758_13258_-, bin_018_contig169_12054_12578_-, bin_018_contig169_11551_11883_-, bin_018_contig26_27089_27376_-, bin_018_contig26_28443_28961_-, bin_018_contig26_29008_29523_-, bin_018_contig26_25970_27085_-, bin_018_contig26_27902_28441_-, bin_018_contig26_27609_27788_-, bin_018_contig26_23732_24349_+, bin_018_contig76_10764_12662_+, bin_018_contig164_15044_16072_-, bin_018_contig164_14883_15047_-, bin_018_contig20_7186_7662_-, bin_018_contig20_5064_7163_-, bin_018_contig66_3708_5024_-, bin_018_contig120_17015_18034_+, bin_018_contig120_18240_18905_+, bin_018_contig120_16389_16832_+, bin_018_contig118_1113_1418_+, bin_018_contig118_354_701_+

Subsystem: tRNA charging